Reactions with no subsystem in Escherichia coli O176:H45 (genome 2810408.4) (part 2 of 4)
Subsystem of BiGGr 2810408_4, a genome-scale metabolic model of Escherichia coli O176:H45 (genome 2810408.4). It holds 581 reactions and 254 genes.

- hydron + NADPH(4-) + Trans-octadec-2-enoyl-[acyl-carrier protein] => NADP(3-) + Octadecanoyl-ACP (n-C18:0ACP) in the cytosol. Enoyl-[acyl-carrier-protein] reductase (NADPH) (n-C18:0), encoded by GBDBDDFG_02453.
- 3-Oxohexadecanoyl-[acyl-carrier protein] + hydron + NADPH(4-) <=> R-3-hydroxypalmitoyl-[acyl-carrier protein] + NADP(3-) in the cytosol. 3-oxoacyl-[acyl-carrier-protein] reductase (n-C16:0), encoded by GBDBDDFG_02625.
- R-3-hydroxypalmitoyl-[acyl-carrier protein] => water + Trans-Hexadec-2-enoyl-[acyl-carrier protein] in the cytosol. 3-hydroxyacyl-[acyl-carrier-protein] dehydratase (n-C16:0), encoded by GBDBDDFG_02759 or GBDBDDFG_03587.
- hydron + NADPH(4-) + Trans-Hexadec-2-enoyl-[acyl-carrier protein] => NADP(3-) + Palmitoyl-ACP (n-C16:0ACP) in the cytosol. Enoyl-[acyl-carrier-protein] reductase (NADPH) (n-C16:0), encoded by GBDBDDFG_02453.
- hydron + Malonyl-[acyl-carrier protein] + Palmitoyl-ACP (n-C16:0ACP) => 3-Oxooctadecanoyl-[acyl-carrier protein] + Acyl carrier protein + carbon dioxide in the cytosol. 3-oxoacyl-[acyl-carrier-protein] synthase (n-C18:0), encoded by GBDBDDFG_02623 or GBDBDDFG_01395.
- 3-Oxooctadecanoyl-[acyl-carrier protein] + hydron + NADPH(4-) <=> (R)-3-Hydroxyoctadecanoyl-[acyl-carrier protein] + NADP(3-) in the cytosol. 3-oxoacyl-[acyl-carrier-protein] reductase (n-C18:0), encoded by GBDBDDFG_02625.
- (R)-3-Hydroxyoctadecanoyl-[acyl-carrier protein] => water + Trans-octadec-2-enoyl-[acyl-carrier protein] in the cytosol. 3-hydroxyacyl-[acyl-carrier-protein] dehydratase (n-C18:0), encoded by GBDBDDFG_02759 or GBDBDDFG_03587.
- 0.000223 (6R)-10-formyltetrahydrofolate(2-) [cytosol] + 2.6e-05 di-mu-sulfido-diiron(2+) [cytosol] + 0.000223 3-(all-trans-octaprenyl)benzene-1,2-diol [cytosol] + 0.00026 tetra-mu3-sulfido-tetrairon(2+) [cytosol] + 0.513689 L-alanine [cytosol] + 0.000223 (S)-S-adenosyl-L-methionine [cytosol] + 0.295792 L-argininium(1+) [cytosol] + 0.241055 L-asparagine [cytosol] + 0.241055 L-aspartate(1-) [cytosol] + 75.5522 ATP(4-) [cytosol] + 2e-06 biotinate [cytosol] + 0.005205 calcium(2+) [cytosol] + 0.005205 chloride [cytosol] + 0.000576 coenzyme A(4-) [cytosol] + 2.5e-05 cobalt(2+) [cytosol] + 0.133508 CTP(4-) [cytosol] + 0.000709 copper(2+) [cytosol] + 0.09158 L-cysteine zwitterion [cytosol] + 0.026166 dATP(4-) [cytosol] + 0.027017 dCTP(4-) [cytosol] + 0.027017 dGTP(4-) [cytosol] + 0.026166 dTTP(4-) [cytosol] + 0.000223 Flavin adenine dinucleotide oxidized [cytosol] + 0.006715 iron(2+) [cytosol] + 0.007808 iron(3+) [cytosol] + 0.26316 L-glutamine [cytosol] + 0.26316 L-glutamate(1-) [cytosol] + 0.612638 glycine [cytosol] + 0.215096 GTP(4-) [cytosol] + 70.0288 water [cytosol] + 0.094738 L-histidine zwitterion [cytosol] + 0.290529 L-isoleucine zwitterion [cytosol] + 0.195193 potassium(1+) [cytosol] + 0.019456 (KDO)2-lipid IVA(6-) [extracellular space] + 0.450531 L-leucine zwitterion [cytosol] + 0.343161 L-lysinium(1+) [cytosol] + 0.153686 L-methionine [cytosol] + 0.008675 magnesium(2+) [cytosol] + 0.000223 (6R)-5,10-methylenetetrahydrofolate(2-) [cytosol] + 0.000691 manganese(2+) [cytosol] + 7e-06 molybdate [cytosol] + 0.013894 Two disacharide linked murein units, pentapeptide crosslinked tetrapeptide (A2pm->D-ala) (middle of chain) [periplasm] + 0.001831 NAD(1-) [cytosol] + 0.000447 NADP(3-) [cytosol] + 0.013013 ammonium [cytosol] + 0.000323 nickel(2+) [cytosol] + 0.063814 1,2-dihexadecanoyl-sn-glycero-3-phosphoethanolamine zwitterion [periplasm] + 0.075214 Phosphatidylethanolamine (dihexadec-9enoyl, n-C16:1) [periplasm] + 0.185265 L-phenylalanine zwitterion [cytosol] + 0.000223 ferroheme b(2-) [cytosol] + 0.221055 L-proline [cytosol] + 0.000223 pyridoxal 5'-phosphate(2-) [cytosol] + 0.000223 riboflavin [cytosol] + 0.215792 L-serine [cytosol] + 0.000223 siroheme(8-) [cytosol] + 0.004338 sulfate [cytosol] + 9.8e-05 succinyl-CoA(5-) [cytosol] + 0.000223 (6S)-5,6,7,8-tetrahydrofolate(2-) [cytosol] + 0.000223 thiamine(1+) diphosphate(3-) [cytosol] + 0.253687 L-threonine zwitterion [cytosol] + 0.056843 L-tryptophan zwitterion [cytosol] + 0.137896 L-tyrosine [cytosol] + 5.5e-05 ditrans,polycis-undecaprenyl diphosphate(3-) [cytosol] + 0.144104 UTP(4-) [cytosol] + 0.423162 L-valine zwitterion [cytosol] + 0.000341 zinc(2+) [cytosol] => 75.3772 ADP(3-) [cytosol] + 75.3772 hydron [cytosol] + 75.3732 hydrogenphosphate [cytosol] + 0.773903 diphosphate(3-) [cytosol]. Biomass reaction, no gene assigned.
- hydron + Phosphatidylserine (dihexadecanoyl, n-C16:0) => carbon dioxide + 1,2-dihexadecanoyl-sn-glycero-3-phosphoethanolamine zwitterion in the cytosol. Phosphatidylserine decarboxylase (n-C16:0), encoded by GBDBDDFG_03958.
- hydron + Phosphatidylserine (dihexadec-9-enoyl, n-C16:1) => carbon dioxide + Phosphatidylethanolamine (dihexadec-9enoyl, n-C16:1) in the cytosol. Phosphatidylserine decarboxylase (n-C16:1), encoded by GBDBDDFG_03958.
- 2 (S)-S-adenosyl-L-methionine + Phosphatidylethanolamine (dihexadec-9enoyl, n-C16:1) => 2 S-adenosyl-L-homocysteine zwitterion + Cyclopropane phosphatidylethanolamine (dihexadec-9,10-cyclo-anoyl, n-C16:0 cyclo) + 2 hydron in the cytosol. Cyclopropane fatty acid synthase (Phosphatidylethanolamine, n-C16:0), encoded by GBDBDDFG_02105.
- Ecoli_panGEMs__C00821 + (S)-S-adenosyl-L-methionine <=> Ecoli_panGEMs__C03391 + S-adenosyl-L-homocysteine zwitterion in the cytosol. S-adenosyl-L-methionine:adenine in DNA N6-methyltransferase, encoded by GBDBDDFG_01344.
- hydron + Phosphatidylserine (dioctadecanoyl, n-C18:0) => carbon dioxide + 1,2-distearoylphosphatidylethanolamine zwitterion in the cytosol. Phosphatidylserine decarboxylase (n-C18:0), encoded by GBDBDDFG_03958.
- Flavin adenine dinucleotide oxidized + hydron + NADPH(4-) => FADH2(2-) + NADP(3-) in the cytosol. FAD reductase, encoded by GBDBDDFG_00971 and GBDBDDFG_00972.
- FADH2(2-) + 2 Fe-enterobactin => 2 enterobactin + Flavin adenine dinucleotide oxidized + 2 iron(2+) + 2 hydron in the cytosol. Fe-enterobactin reduction (Fe(III)-unloading), no gene assigned.
- ATP(4-) + FADH2(2-) + 2 iron(2+) + water + SufBCD scaffold complex + 2 SufSE with bound sulfur => ADP(3-) + Flavin adenine dinucleotide oxidized + 7 hydron + hydrogenphosphate + SufBCD with bound [2Fe-2S] cluster + 2 SufSE sulfur acceptor complex in the cytosol. SUF [2Fe-2S] Synthesis, encoded by GBDBDDFG_02086 and GBDBDDFG_02083 and GBDBDDFG_02085 and GBDBDDFG_02084 and GBDBDDFG_02087.
- 4 hydron + SufBCD with bound [2Fe-2S] cluster => di-mu-sulfido-diiron(2+) + SufBCD scaffold complex in the cytosol. SUF [2Fe-2S] Transfer, encoded by GBDBDDFG_02084 and GBDBDDFG_02085 and GBDBDDFG_02082 and GBDBDDFG_02083.
- di-mu-sulfido-diiron(2+) + (S)-S-adenosyl-L-methionine + (4R,5S)-dethiobiotin(1-) => [2Fe-1S] desulfurated iron-sulfur cluster + biotinate + 5'-deoxyadenosine + hydron + L-methionine in the cytosol. Biotin synthase, encoded by GBDBDDFG_02989.
- [2Fe-1S] desulfurated iron-sulfur cluster + ATP(4-) + water + SufBCD scaffold complex + SufSE with bound sulfur => ADP(3-) + 5 hydron + hydrogenphosphate + SufBCD with bound [2Fe-2S] cluster + SufSE sulfur acceptor complex in the cytosol. SUF [2Fe-2S] regeneration, encoded by GBDBDDFG_02086 and GBDBDDFG_02087 and GBDBDDFG_02084 and GBDBDDFG_02085 and GBDBDDFG_02083.
- ATP(4-) + FADH2(2-) + 2 iron(2+) + water + SufBCD with bound [2Fe-2S] cluster + 2 SufSE with bound sulfur => ADP(3-) + Flavin adenine dinucleotide oxidized + 7 hydron + hydrogenphosphate + SufBCD with two bound [2Fe-2S] clusters + 2 SufSE sulfur acceptor complex in the cytosol. SUF [2Fe-2S] Synthesis II, encoded by GBDBDDFG_02086 and GBDBDDFG_02083 and GBDBDDFG_02085 and GBDBDDFG_02084 and GBDBDDFG_02087.
- FADH2(2-) + 2 hydron + SufBCD with two bound [2Fe-2S] clusters => Flavin adenine dinucleotide oxidized + SufBCD with bound [4Fe-4S] cluster in the cytosol. SUF [4Fe-4S] Reduction, encoded by GBDBDDFG_02084 and GBDBDDFG_02085 and GBDBDDFG_02083.
- 4 hydron + SufBCD with bound [4Fe-4S] cluster => tetra-mu3-sulfido-tetrairon(2+) + SufBCD scaffold complex in the cytosol. SUF [4Fe-4S] Transfer, encoded by GBDBDDFG_02084 and GBDBDDFG_02085 and GBDBDDFG_02082 and GBDBDDFG_02083.
- tetra-mu3-sulfido-tetrairon(2+) + 2 (S)-S-adenosyl-L-methionine + hydron + NAD(1-) + Octanoate (protein bound) => di-mu-sulfido-diiron(2+) + 2 5'-deoxyadenosine + 2 iron(2+) + Lipoate (protein bound) + 2 L-methionine + NADH(2-) in the cytosol. Lipoate synthase, encoded by GBDBDDFG_03173.
- FADH2(2-) + 2 iron(2+) + 2 IscS with bound sulfur + IscU scaffold protein => Flavin adenine dinucleotide oxidized + 6 hydron + 2 IscS sulfur acceptor protein + IscU with bound [2Fe-2S] cluster in the cytosol. ISC [2Fe-2S] Synthesis, encoded by GBDBDDFG_01178 and GBDBDDFG_01179.
- L-cysteine zwitterion + IscS sulfur acceptor protein => L-alanine + IscS with bound sulfur in the cytosol. ISC Cysteine desulfuration, encoded by GBDBDDFG_01178.
- IscS with bound sulfur + MoaD Protein with bound AMP + NADH(2-) => adenosine 5'-monophosphate(2-) + IscS sulfur acceptor protein + MoaD Protein with thiocarboxylate + NAD(1-) in the cytosol. MoaD sulfuration (nadh, assumed), encoded by GBDBDDFG_02980 and GBDBDDFG_01178.
- Cyclic pyranopterin monophosphate + copper(2+) + 2 MoaD Protein with thiocarboxylate => 5 hydron + 2 MoaD Protein with carboxylate + Molybdopterin in the cytosol. Molybdopterin synthase, encoded by GBDBDDFG_02979 and GBDBDDFG_02980.
- ATP(4-) + hydron + MoaD Protein with carboxylate => MoaD Protein with bound AMP + diphosphate(3-) in the cytosol. Molybdopterin synthase sulfurylase, encoded by GBDBDDFG_02938.
- ATP(4-) + hydron + Molybdopterin => Adenylated molybdopterin + diphosphate(3-) in the cytosol. Molybdopterin adenylyltransferase, encoded by GBDBDDFG_03756.
- Molybdenum cofactor + Adenylated molybdopterin => adenosine 5'-monophosphate(2-) + Bis-molybdenum cofactor + copper(2+) in the cytosol. Bis-molybdenum cofactor synthase, encoded by GBDBDDFG_02937.
- Bis-molybdenum cofactor + GTP(4-) + hydron => Bis-molybdopterin mono-guanine dinucleotide + diphosphate(3-) in the cytosol. Bis-molybdopterin guanine dinucleotide synthase (single GDP), encoded by GBDBDDFG_04269 or (GBDBDDFG_04269 and GBDBDDFG_04270).
- Bis-molybdopterin mono-guanine dinucleotide + GTP(4-) + hydron => Bis-molybdopterin guanine dinucleotide + diphosphate(3-) in the cytosol. Bis-molybdopterin guanine dinucleotide synthase, encoded by (GBDBDDFG_04269 and GBDBDDFG_04270) or GBDBDDFG_04269.
- Adenylated molybdopterin + Tungsten binding cofactor => adenosine 5'-monophosphate(2-) + Tungsten bispterin cofactor + copper(2+) in the cytosol. Tungsten bispterin cofactor synthase, encoded by GBDBDDFG_02937.
- Tungsten bispterin cofactor + GTP(4-) + hydron => Tungsten bispterin cofactor mono-guanine dinucleotide + diphosphate(3-) in the cytosol. Tungsten bispterin guanine dinucleotide synthase (single GDP), encoded by (GBDBDDFG_04269 and GBDBDDFG_04270) or GBDBDDFG_04269.
- Tungsten bispterin cofactor mono-guanine dinucleotide + GTP(4-) + hydron => Tungsten bispterin cofactor guanine dinucleotide + diphosphate(3-) in the cytosol. Tungsten bispterin guanine dinucleotide synthase, encoded by (GBDBDDFG_04269 and GBDBDDFG_04270) or GBDBDDFG_04269.
- 2 hydron + Adenylated molybdopterin + tungstate => adenosine 5'-monophosphate(2-) + copper(2+) + water + Tungsten binding cofactor in the cytosol. Tungsten pterin cofactor synthase, encoded by GBDBDDFG_02937.
- 2 hydron + molybdate + Adenylated molybdopterin => adenosine 5'-monophosphate(2-) + copper(2+) + water + Molybdenum cofactor in the cytosol. Molybdenum cofactor synthase, encoded by GBDBDDFG_02937.
- GTP(4-) + hydron + Molybdenum cofactor => Molybdopterin guanine dinucleotide + diphosphate(3-) in the cytosol. Molybdopterin guanine dinucleotide synthase, encoded by (GBDBDDFG_04269 and GBDBDDFG_04270) or GBDBDDFG_04269.
- CTP(4-) + hydron + Molybdenum cofactor => Molybdopterin cytosine dinucleotide + diphosphate(3-) in the cytosol. Molybdopterin cytidine dinucleotide synthase, encoded by GBDBDDFG_00869.
- hydron + NADH(2-) + Trans-Tetradec-2-enoyl-[acyl-carrier protein] => Myristoyl-ACP (n-C14:0ACP) + NAD(1-) in the cytosol. Enoyl-[acyl-carrier-protein] reductase (NADH) (n-C14:0), encoded by GBDBDDFG_02453.
- KDO(2)-lipid IV(A) with palmitoleoyl + Myristoyl-ACP (n-C14:0ACP) => Acyl carrier protein + Cold adapted KDO(2)-lipid (A) in the cytosol. Endotoxin Synthesis (myristoyl transferase), encoded by GBDBDDFG_01911.
- sn-glycerol 3-phosphate(2-) + Myristoyl-ACP (n-C14:0ACP) => 1-tetradecanoyl-sn-glycerol 3-phosphate + Acyl carrier protein in the cytosol. Glycerol-3-phosphate acyltransferase (C14:0), encoded by GBDBDDFG_02624 and GBDBDDFG_04090.
- 1-tetradecanoyl-sn-glycerol 3-phosphate + Myristoyl-ACP (n-C14:0ACP) => Acyl carrier protein + 1,2-dimyrsitoylphosphatidate(2-) in the cytosol. 1-tetradecanoyl-sn-glycerol 3-phosphate O-acyltransferase (n-C14:0), encoded by GBDBDDFG_00679.
- hydron + Malonyl-[acyl-carrier protein] + Myristoyl-ACP (n-C14:0ACP) => 3-Oxohexadecanoyl-[acyl-carrier protein] + Acyl carrier protein + carbon dioxide in the cytosol. 3-oxoacyl-[acyl-carrier-protein] synthase (n-C16:0), encoded by GBDBDDFG_01395 or GBDBDDFG_02623.
- water + Myristoyl-ACP (n-C14:0ACP) => Acyl carrier protein + hydron + tetradecanoate in the cytosol. Fatty-acyl-ACP hydrolase, encoded by GBDBDDFG_03379.
- hydron + NADPH(4-) + Trans-3-cis-9-palmitoleoyl-[acyl-carrier protein] => Cis-hexadec-9-enoyl-[acyl-carrier protein] (n-C16:1) + NADP(3-) in the cytosol. Enoyl-[acyl-carrier-protein] reductase (NADPH) (n-C16:1), encoded by GBDBDDFG_02453.
- sn-glycerol 3-phosphate(2-) + Cis-hexadec-9-enoyl-[acyl-carrier protein] (n-C16:1) => 1-hexadec-9-enoyl-sn-glycerol 3-phosphate + Acyl carrier protein in the cytosol. Glycerol-3-phosphate acyltransferase (C16:1), encoded by GBDBDDFG_02624 and GBDBDDFG_04090.
- 1-hexadec-9-enoyl-sn-glycerol 3-phosphate + Cis-hexadec-9-enoyl-[acyl-carrier protein] (n-C16:1) => Acyl carrier protein + 1,2-dihexadec-9-enoyl-sn-glycerol 3-phosphate in the cytosol. 1-hexadec-7-enoyl-sn-glycerol 3-phosphate O-acyltransferase (n-C16:1), encoded by GBDBDDFG_00679.
- water + Cis-hexadec-9-enoyl-[acyl-carrier protein] (n-C16:1) => Acyl carrier protein + hydron + palmitoleate in the cytosol. Fatty-acyl-ACP hydrolase, encoded by GBDBDDFG_03379.
- Dodecanoyl-ACP (n-C12:0ACP) + hydron + Malonyl-[acyl-carrier protein] => 3-Oxotetradecanoyl-[acyl-carrier protein] + Acyl carrier protein + carbon dioxide in the cytosol. 3-oxoacyl-[acyl-carrier-protein] synthase (n-C14:0), encoded by GBDBDDFG_01395 or GBDBDDFG_02623.
- hydron + NADPH(4-) + Trans-Dec-2-enoyl-[acyl-carrier protein] => Decanoyl-ACP (n-C10:0ACP) + NADP(3-) in the cytosol. Enoyl-[acyl-carrier-protein] reductase (NADPH) (n-C10:0), encoded by GBDBDDFG_02453.
- Decanoyl-ACP (n-C10:0ACP) + water => Acyl carrier protein + decanoate + hydron in the cytosol. Fatty-acyl-ACP hydrolase, encoded by GBDBDDFG_03379.
- hydron + NADH(2-) + Trans-3-cis-5-dodecenoyl-[acyl-carrier protein] => Cis-dodec-5-enoyl-[acyl-carrier protein] (n-C12:1) + NAD(1-) in the cytosol. Enoyl-[acyl-carrier-protein] reductase (NADH) (n-C12:1), encoded by GBDBDDFG_02453.
- precorrin-2(7-) + NAD(1-) => hydron + NADH(2-) + Sirohydrochlorin in the cytosol. Sirohydrochlorin dehydrogenase (NAD), encoded by GBDBDDFG_00336.
- hydron + Phosphatidylserine (ditetradec-7-enoyl, n-C14:1) => carbon dioxide + Phosphatidylethanolamine (ditetradec-7-enoyl, n-C14:1) in the cytosol. Phosphatidylserine decarboxylase (n-C14:1), encoded by GBDBDDFG_03958.
- hydron + NADH(2-) + Trans-Dec-2-enoyl-[acyl-carrier protein] => Decanoyl-ACP (n-C10:0ACP) + NAD(1-) in the cytosol. Enoyl-[acyl-carrier-protein] reductase (NADH) (n-C10:0), encoded by GBDBDDFG_02453.
- 5-amino-1-(5-phospho-D-ribosyl)imidazole + water + NAD(1-) => 4-amino-2-methyl-5-phosphonatooxymethylpyrimidine(2-) + 2 formate + 3 hydron + NADH(2-) in the cytosol. 4-amino-2-methyl-5-phosphomethylpyrimidine synthetase, encoded by GBDBDDFG_04139.
- hydron + NADH(2-) + Trans-Dodec-2-enoyl-[acyl-carrier protein] => Dodecanoyl-ACP (n-C12:0ACP) + NAD(1-) in the cytosol. Enoyl-[acyl-carrier-protein] reductase (NADH) (n-C12:0), encoded by GBDBDDFG_02453.
- Dodecanoyl-ACP (n-C12:0ACP) + sn-glycerol 3-phosphate(2-) => 1-lauroyl-sn-glycerol 3-phosphate(2-) + Acyl carrier protein in the cytosol. Glycerol-3-phosphate acyltransferase (C12:0), encoded by GBDBDDFG_02624 and GBDBDDFG_04090.
- Dodecanoyl-ACP (n-C12:0ACP) + water => Acyl carrier protein + dodecanoate + hydron in the cytosol. Fatty-acyl-ACP hydrolase, encoded by GBDBDDFG_03379.
- 2-Acyl-sn-glycero-3-phosphoethanolamine (n-C12:0) + ATP(4-) + dodecanoate => adenosine 5'-monophosphate(2-) + Phosphatidylethanolamine (didodecanoyl, n-C12:0) + diphosphate(3-) in the cytosol. 2-acyl-glycerophospho-ethanolamine acyltransferase (n-C12:0), encoded by GBDBDDFG_00900.
- 2-Acyl-sn-glycero-3-phosphoglycerol (n-C12:0) + ATP(4-) + dodecanoate => adenosine 5'-monophosphate(2-) + Phosphatidylglycerol (didodecanoyl, n-C12:0) + diphosphate(3-) in the cytosol. 2-acyl-glycerophospho-glycerol acyltransferase (n-C12:0), encoded by GBDBDDFG_00900.
- hydron + NADH(2-) + Trans-Hexadec-2-enoyl-[acyl-carrier protein] => NAD(1-) + Palmitoyl-ACP (n-C16:0ACP) in the cytosol. Enoyl-[acyl-carrier-protein] reductase (NADH) (n-C16:0), encoded by GBDBDDFG_02453.
- water + Palmitoyl-ACP (n-C16:0ACP) => Acyl carrier protein + hydron + hexadecanoate in the cytosol. Fatty-acyl-ACP hydrolase, encoded by GBDBDDFG_03379.
- hydron + NADPH(4-) + Trans-Tetradec-2-enoyl-[acyl-carrier protein] => Myristoyl-ACP (n-C14:0ACP) + NADP(3-) in the cytosol. Enoyl-[acyl-carrier-protein] reductase (NADPH) (n-C14:0), encoded by GBDBDDFG_02453.
- hydron + Myristoyl-ACP (n-C14:0ACP) + hydrogenphosphate => Acyl carrier protein + Tetradecanoyl-phosphate (n-C14:0) in the cytosol. Acyl-(acyl carrier protein):phosphate acyltransferase (C14:0), encoded by GBDBDDFG_02624 and GBDBDDFG_02628.
- sn-glycerol 3-phosphate(2-) + Tetradecanoyl-phosphate (n-C14:0) => 1-tetradecanoyl-sn-glycerol 3-phosphate + hydron + hydrogenphosphate in the cytosol. Acyl-phosphate:glycerol-3-phosphate acyltransferase (C14:0), encoded by GBDBDDFG_00636.
- hydron + Phosphatidylserine (didodecanoyl, n-C12:0) => carbon dioxide + Phosphatidylethanolamine (didodecanoyl, n-C12:0) in the cytosol. Phosphatidylserine decarboxylase (n-C12:0), encoded by GBDBDDFG_03958.
- But-2-enoyl-[acyl-carrier protein] + hydron + NADH(2-) => Butyryl-ACP (n-C4:0ACP) + NAD(1-) in the cytosol. Enoyl-[acyl-carrier-protein] reductase (NADH) (n-C4:0), encoded by GBDBDDFG_02453.
- hydron + NADH(2-) + 4-oxobutanoate <=> Gamma-hydroxybutyrate + NAD(1-) in the cytosol. Gamma-hydroxybutyrate dehydrogenase (NADH), encoded by GBDBDDFG_04249.
- glyceraldehyde 3-phosphate(2-) + NAD(1-) + hydrogenphosphate <=> 3-phosphonato-D-glyceroyl phosphate(4-) + hydron + NADH(2-) in the cytosol. glyceraldehyde-3-phosphate dehydrogenase, encoded by GBDBDDFG_02350.
- hydron + Phosphatidylserine (dioctadec-11-enoyl, n-C18:1) => carbon dioxide + Phosphatidylethanolamine (dioctadec-11-enoyl, n-C18:1) in the cytosol. Phosphatidylserine decarboxylase (n-C18:1), encoded by GBDBDDFG_03958.
- 2 (S)-S-adenosyl-L-methionine + Phosphatidylethanolamine (dioctadec-11-enoyl, n-C18:1) => 2 S-adenosyl-L-homocysteine zwitterion + Cyclopropane phosphatidylethanolamine (dioctadec-11,12-cyclo-anoyl, n-C18:0 cyclo) + 2 hydron in the cytosol. Cyclopropane fatty acid synthase (Phosphatidylethanolamine, n-C18:0), encoded by GBDBDDFG_02105.
- hydron + NADH(2-) + Trans-Hex-2-enoyl-[acyl-carrier protein] => Hexanoyl-ACP (n-C6:0ACP) + NAD(1-) in the cytosol. Enoyl-[acyl-carrier-protein] reductase (NADH) (n-C6:0), encoded by GBDBDDFG_02453.
- 2-dehydro-3-deoxy-D-gluconate + NAD(1-) => Ecoli_panGEMs__C04349 + hydron + NADH(2-) in the cytosol. 2-dehydro-3-deoxy-D-gluconate:NAD+ 5-oxidoreductase, encoded by GBDBDDFG_03906.
- hydron + NADH(2-) + Trans-Oct-2-enoyl-[acyl-carrier protein] => NAD(1-) + Octanoyl-ACP (n-C8:0ACP) in the cytosol. Enoyl-[acyl-carrier-protein] reductase (NADH) (n-C8:0), encoded by GBDBDDFG_02453.
- hydron + Octanoyl-ACP (n-C8:0ACP) => Acyl carrier protein + Octanoate (protein bound) in the cytosol. Lipoyl(octanoyl) transferase, encoded by GBDBDDFG_03171.
- hydrogen peroxide + hydron + NADH(2-) => 2 water + NAD(1-) in the cytosol. NADH peroxidase (EC 1.11.1.1), encoded by GBDBDDFG_03194 and GBDBDDFG_03195.
- coenzyme A(4-) + 2 Flavodoxin semi oxidized + pyruvate <=> acetyl-CoA(4-) + carbon dioxide + 2 Flavodoxin reduced + hydron in the cytosol. Pyruvate synthase, encoded by (GBDBDDFG_02392 and GBDBDDFG_03127) or (GBDBDDFG_02392 and GBDBDDFG_00851).
- 2-C-methyl-D-erythritol 2,4-cyclic diphosphate(2-) + 2 Flavodoxin reduced + hydron => 2 Flavodoxin semi oxidized + (2E)-4-hydroxy-3-methylbut-2-enyl diphosphate(3-) + water in the cytosol. 2C-methyl-D-erythritol 2,4 cyclodiphosphate dehydratase, encoded by (GBDBDDFG_01193 and GBDBDDFG_00851) or (GBDBDDFG_01193 and GBDBDDFG_03127).
- 2 Flavodoxin semi oxidized + NADPH(4-) => 2 Flavodoxin reduced + hydron + NADP(3-) in the cytosol. Flavodoxin reductase (NADPH), encoded by (GBDBDDFG_04208 and GBDBDDFG_00851) or (GBDBDDFG_04208 and GBDBDDFG_03127).
- ATP(4-) + 2 Flavodoxin reduced + 2 hydron => dATP(4-) + 2 Flavodoxin semi oxidized + water in the cytosol. Ribonucleoside-triphosphate reductase (ATP) (flavodoxin), encoded by (GBDBDDFG_04208 and GBDBDDFG_03127 and GBDBDDFG_03875 and GBDBDDFG_03876) or (GBDBDDFG_04208 and GBDBDDFG_00851 and GBDBDDFG_03875 and GBDBDDFG_03876) or (GBDBDDFG_03127 and GBDBDDFG_03875) or (GBDBDDFG_00851 and GBDBDDFG_03875).
- 2 Flavodoxin reduced + GTP(4-) + 2 hydron => dGTP(4-) + 2 Flavodoxin semi oxidized + water in the cytosol. Ribonucleoside-triphosphate reductase (GTP) (flavodoxin), encoded by (GBDBDDFG_04208 and GBDBDDFG_00851 and GBDBDDFG_03875 and GBDBDDFG_03876) or (GBDBDDFG_00851 and GBDBDDFG_03875) or (GBDBDDFG_04208 and GBDBDDFG_03127 and GBDBDDFG_03875 and GBDBDDFG_03876) or (GBDBDDFG_03127 and GBDBDDFG_03875).
- CTP(4-) + 2 Flavodoxin reduced + 2 hydron => dCTP(4-) + 2 Flavodoxin semi oxidized + water in the cytosol. Ribonucleoside-triphosphate reductase (CTP) (flavodoxin), encoded by (GBDBDDFG_04208 and GBDBDDFG_03127 and GBDBDDFG_03875 and GBDBDDFG_03876) or (GBDBDDFG_04208 and GBDBDDFG_00851 and GBDBDDFG_03875 and GBDBDDFG_03876) or (GBDBDDFG_00851 and GBDBDDFG_03875) or (GBDBDDFG_03127 and GBDBDDFG_03875).
- 2 Flavodoxin reduced + 2 hydron + UTP(4-) => dUTP(4-) + 2 Flavodoxin semi oxidized + water in the cytosol. Ribonucleoside-triphosphate reductase (UTP) (flavodoxin), encoded by (GBDBDDFG_04208 and GBDBDDFG_03127 and GBDBDDFG_03875 and GBDBDDFG_03876) or (GBDBDDFG_04208 and GBDBDDFG_00851 and GBDBDDFG_03875 and GBDBDDFG_03876) or (GBDBDDFG_03127 and GBDBDDFG_03875) or (GBDBDDFG_00851 and GBDBDDFG_03875).
- hydron + Malonyl-[acyl-carrier protein] + malonyl-CoA methyl ester(4-) => carbon dioxide + coenzyme A(4-) + 3-Oxo-glutaryl-[acyl-carrier protein] methyl ester in the cytosol. 3-Oxo-glutaryl-[ACP] methyl ester synthase, encoded by GBDBDDFG_02627.
- hydron + NADPH(4-) + 3-Oxo-glutaryl-[acyl-carrier protein] methyl ester => 3-Hydroxyglutaryl-[acyl-carrier protein] methyl ester + NADP(3-) in the cytosol. 3-Oxo-glutaryl-[ACP] methyl ester reductase, encoded by GBDBDDFG_02625.
- 3-Hydroxyglutaryl-[acyl-carrier protein] methyl ester => Enoylglutaryl-[acyl-carrier protein] methyl ester + water in the cytosol. 3-Oxo-glutaryl-[ACP] methyl ester dehydratase, encoded by GBDBDDFG_03587.
- Enoylglutaryl-[acyl-carrier protein] methyl ester + hydron + NADPH(4-) => Glutaryl-[acyl-carrier protein] methyl ester + NADP(3-) in the cytosol. Enoylglutaryl-[ACP] methyl ester reductase, encoded by GBDBDDFG_02453.
- Glutaryl-[acyl-carrier protein] methyl ester + hydron + Malonyl-[acyl-carrier protein] => Acyl carrier protein + carbon dioxide + 3-Oxo-pimeloyl-[acyl-carrier protein] methyl ester in the cytosol. 3-Oxo-pimeloyl-[ACP] methyl ester synthase, encoded by GBDBDDFG_01395.
- hydron + NADPH(4-) + 3-Oxo-pimeloyl-[acyl-carrier protein] methyl ester => 3-Hydroxypimeloyl-[acyl-carrier protein] methyl ester + NADP(3-) in the cytosol. 3-Oxo-pimeloyl-[ACP] methyl ester reductase, encoded by GBDBDDFG_02625.
- 3-Hydroxypimeloyl-[acyl-carrier protein] methyl ester => Enoylpimeloyl-[acyl-carrier protein] methyl ester + water in the cytosol. 3-Oxo-pimeloyl-[ACP] methyl ester dehydratase, encoded by GBDBDDFG_03587.
- Enoylpimeloyl-[acyl-carrier protein] methyl ester + hydron + NADPH(4-) => NADP(3-) + Pimeloyl-[acyl-carrier protein] methyl ester in the cytosol. Enoylpimeloyl-[ACP] methyl ester reductase, encoded by GBDBDDFG_02453.
- water + Pimeloyl-[acyl-carrier protein] methyl ester => methanol + Pimeloyl-[acyl-carrier protein] in the cytosol. Pimeloyl-[ACP] methyl ester esterase, encoded by GBDBDDFG_00293.
- L-alanine + Pimeloyl-[acyl-carrier protein] => (8S)-8-amino-7-oxononanoic acid zwitterion + Acyl carrier protein + carbon dioxide in the cytosol. 8-amino-7-oxononanoate synthase, encoded by GBDBDDFG_02988.
- coenzyme A(4-) + 3-hydroxy-5-phosphonooxypentane-2,4-dione => acetyl-CoA(4-) + glycerone phosphate(2-) in the cytosol. 3-hydroxy-2,4-pentadione 5-phosphate thiolase, encoded by GBDBDDFG_02247.
- acetyl-CoA(4-) + DTDP-4-amino-4,6-dideoxy-D-galactose => coenzyme A(4-) + DTDP-4-acetamido-4,6-dideoxy-D-galactose + hydron in the cytosol. DTDP-4-amino-4,6-dideoxy-D-glucose acetyltransferase, encoded by GBDBDDFG_04334.
- DTDP-4-acetamido-4,6-dideoxy-D-galactose + beta-D-ManNAcA-(1->4)-alpha-D-GlcNAc-1-diphospho-ditrans,polycis-undecaprenol(3-) => dTDP(3-) + hydron + alpha-D-FucNAc4-(1->4)-beta-D-ManNAcA-(1->4)-D-GlcNAc-undecaprenyl diphosphate(3-) in the cytosol. DTDP-N-4-acetamido-4,6-dideoxy-D-galactose transferase, encoded by GBDBDDFG_04331.
- hydron + hydrogenphosphate + Cis-tetradec-7-enoyl-[acyl-carrier protein] (n-C14:1) => Acyl carrier protein + Tetradecanoyl-phosphate (n-C14:1) in the cytosol. Acyl-(acyl carrier protein):phosphate acyltransferase (C14:1), encoded by GBDBDDFG_02624 and GBDBDDFG_02628.
- sn-glycerol 3-phosphate(2-) + Tetradecanoyl-phosphate (n-C14:1) => 1-tetradec-7-enoyl-sn-glycerol 3-phosphate + hydron + hydrogenphosphate in the cytosol. Acyl-phosphate:glycerol-3-phosphate acyltransferase (C14:1), encoded by GBDBDDFG_00636.
- hydron + Cis-hexadec-9-enoyl-[acyl-carrier protein] (n-C16:1) + hydrogenphosphate => Acyl carrier protein + Hexadecanoyl-phosphate (n-C16:1) in the cytosol. Acyl-(acyl carrier protein):phosphate acyltransferase (C16:1), encoded by GBDBDDFG_02624 and GBDBDDFG_02628.
- sn-glycerol 3-phosphate(2-) + Hexadecanoyl-phosphate (n-C16:1) => 1-hexadec-9-enoyl-sn-glycerol 3-phosphate + hydron + hydrogenphosphate in the cytosol. Acyl-phosphate:glycerol-3-phosphate acyltransferase (C16:1), encoded by GBDBDDFG_00636.
- FADH2(2-) + 2 hydron + IscU with two bound [2Fe-2S] clusters => Flavin adenine dinucleotide oxidized + IscU with bound [4Fe-4S] cluster in the cytosol. ISC [4Fe-4S] Reduction, encoded by GBDBDDFG_01179.
- 4 hydron + IscU with bound [4Fe-4S] cluster => tetra-mu3-sulfido-tetrairon(2+) + IscU scaffold protein in the cytosol. ISC [4Fe-4S] Transfer, encoded by GBDBDDFG_01179 and GBDBDDFG_01180.
- 2 tetra-mu3-sulfido-tetrairon(2+) + hydrogen peroxide + 2 hydron => 2 [3Fe-4S] damaged iron-sulfur cluster + 2 iron(3+) + 2 water in the cytosol. Iron-sulfur cluster damage (peroxide, spontaneous), spontaneous (no gene).
- [3Fe-4S] damaged iron-sulfur cluster + iron(2+) => tetra-mu3-sulfido-tetrairon(2+) in the cytosol. Iron-sulfur cluster repair, encoded by GBDBDDFG_03901.
- 2 tetra-mu3-sulfido-tetrairon(2+) + 2 hydron + 2 nitric oxide => 2 [3Fe-4S] damaged iron-sulfur cluster + 2 iron(3+) + water + dinitrogen oxide in the cytosol. Iron-sulfur cluster damage (nitrous oxide, spontaneous), spontaneous (no gene).
- [2Fe-1S] desulfurated iron-sulfur cluster + IscS with bound sulfur + IscU scaffold protein => 4 hydron + IscS sulfur acceptor protein + IscU with bound [2Fe-2S] cluster in the cytosol. ISC [2Fe-2S] regeneration, encoded by GBDBDDFG_01179 and GBDBDDFG_01178.
- 4 hydron + IscU with bound [2Fe-2S] cluster => di-mu-sulfido-diiron(2+) + IscU scaffold protein in the cytosol. ISC [2Fe-2S] Transfer, encoded by GBDBDDFG_01179 and GBDBDDFG_01180.
- FADH2(2-) + 2 iron(2+) + 2 IscS with bound sulfur + IscU with bound [2Fe-2S] cluster => Flavin adenine dinucleotide oxidized + 6 hydron + 2 IscS sulfur acceptor protein + IscU with two bound [2Fe-2S] clusters in the cytosol. ISC [2Fe-2S] Synthesis II, encoded by GBDBDDFG_01178 and GBDBDDFG_01179.
- (6S)-5-formyltetrahydrofolate(2-) + hydron => water + (6R)-5,10-methenyltetrahydrofolate in the cytosol. Aminomethyltransferase, encoded by GBDBDDFG_00835.
- Dodecanoyl-ACP (n-C12:0ACP) + hydron + hydrogenphosphate => Acyl carrier protein + Dodecanoly-phosphate (n-C12:0) in the cytosol. Acyl-(acyl carrier protein):phosphate acyltransferase (C12:0), encoded by GBDBDDFG_02624 and GBDBDDFG_02628.
- Dodecanoly-phosphate (n-C12:0) + sn-glycerol 3-phosphate(2-) => 1-lauroyl-sn-glycerol 3-phosphate(2-) + hydron + hydrogenphosphate in the cytosol. Acyl-phosphate:glycerol-3-phosphate acyltransferase (C12:0), encoded by GBDBDDFG_00636.
- hydron + Palmitoyl-ACP (n-C16:0ACP) + hydrogenphosphate => Acyl carrier protein + Hexadecanoyl-phosphate (n-C16:0) in the cytosol. Acyl-(acyl carrier protein):phosphate acyltransferase (C16:0), encoded by GBDBDDFG_02624 and GBDBDDFG_02628.
- water + Hexadecanoyl-phosphate (n-C16:0) => 2 hydron + hexadecanoate + hydrogenphosphate in the cytosol. Acylphosphatase (C16:0), encoded by GBDBDDFG_02745.
- 6,7-Dihydropteridine + 3 hydron + NADPH(4-) => NADP(3-) + 5,6,7,8-tetrahydropteridine in the cytosol. Dihydropteridine reductase, encoded by GBDBDDFG_03227.
- 6,7-Dihydropteridine + 3 hydron + NADH(2-) => NAD(1-) + 5,6,7,8-tetrahydropteridine in the cytosol. Dihydropteridine reductase (NADH), encoded by GBDBDDFG_03227.
- ATP(4-) + dehydroglycinate + 1-deoxy-D-xylulose 5-phosphate(2-) + hydron + IscS with bound sulfur + NADPH(4-) => 4-methyl-5-(2-phosphonatooxyethyl)thiazole(2-) + adenosine 5'-monophosphate(2-) + carbon dioxide + 2 water + IscS sulfur acceptor protein + NADP(3-) + diphosphate(3-) in the cytosol. Thiazole phosphate synthesis, encoded by GBDBDDFG_03360 and GBDBDDFG_04144 and GBDBDDFG_01178 and GBDBDDFG_04141 and GBDBDDFG_04142.
- ATP(4-) + hydron + octanoate => adenosine 5'-monophosphate(2-) + Octanoate (protein bound) + diphosphate(3-) in the cytosol. Octanoate non-lipoylated apo domain ligase, encoded by GBDBDDFG_03780.
- ATP(4-) + hydron + Ecoli_panGEMs__h2co3 + L-threonine zwitterion => Ecoli_panGEMs__C20641 + water + diphosphate(3-) in the cytosol. ATP:L-threonyl,HCO3- adenylyltransferase, encoded by GBDBDDFG_00425.
- Ecoli_panGEMs__C17324 + Ecoli_panGEMs__C20641 => Ecoli_panGEMs__C20751 + adenosine 5'-monophosphate(2-) in the cytosol. L-threonylcarbamoyladenylate:adenine37 in tRNA N6-L-threonylcarbamoyltransferase, encoded by GBDBDDFG_00631.
- 2-Acyl-sn-glycero-3-phosphoglycerol (n-C16:0) + ATP(4-) + hexadecanoate => adenosine 5'-monophosphate(2-) + Phosphatidylglycerol (dihexadecanoyl, n-C16:0) + diphosphate(3-) in the cytosol. 2-acyl-glycerophospho-glycerol acyltransferase (n-C16:0), encoded by GBDBDDFG_00900.
- 2-Acyl-sn-glycero-3-phosphoglycerol (n-C16:0) + Phosphatidylglycerol (dihexadecanoyl, n-C16:0) => Acyl phosphatidylglycerol (n-C16:0) + sn-glycero-3-phosphoglycerol(1-) in the cytosol. Lysophospholipase L2 (acyltransferase, 2-acyl-glycerophosphoglycerol, n-C16:0), encoded by GBDBDDFG_04299.
- 2-hexadecanoyl-sn-glycero-3-phosphoethanolamine zwitterion + Phosphatidylglycerol (dihexadecanoyl, n-C16:0) => Acyl phosphatidylglycerol (n-C16:0) + glycerophosphatidylethanolamine in the cytosol. Lysophospholipase L2 (acyltransferase, 2-acyl-glycerophosphoethanolamine, n-C16:0), encoded by GBDBDDFG_04299.
- sn-glycerol 3-phosphate(2-) + Hexadecanoyl-phosphate (n-C16:0) => 1-palmitoyl-sn-glycerol 3-phosphate(2-) + hydron + hydrogenphosphate in the cytosol. Acyl-phosphate:glycerol-3-phosphate acyltransferase (C16:0), encoded by GBDBDDFG_00636.
- Dodecanoly-phosphate (n-C12:0) + water => dodecanoate + 2 hydron + hydrogenphosphate in the cytosol. Acylphosphatase (C12:0), encoded by GBDBDDFG_02745.
- water + Hexadecanoyl-phosphate (n-C16:1) => 2 hydron + palmitoleate + hydrogenphosphate in the cytosol. Acylphosphatase (C16:1), encoded by GBDBDDFG_02745.
- 2-Acyl-sn-glycero-3-phosphoethanolamine (n-C16:1) + ATP(4-) + palmitoleate => adenosine 5'-monophosphate(2-) + Phosphatidylethanolamine (dihexadec-9enoyl, n-C16:1) + diphosphate(3-) in the cytosol. 2-acyl-glycerophospho-ethanolamine acyltransferase (n-C16:1), encoded by GBDBDDFG_00900.
- 2-Acyl-sn-glycero-3-phosphoglycerol (n-C16:1) + ATP(4-) + palmitoleate => adenosine 5'-monophosphate(2-) + Phosphatidylglycerol (dihexadec-9-enoyl, n-C16:1) + diphosphate(3-) in the cytosol. 2-acyl-glycerophospho-glycerol acyltransferase (n-C16:1), encoded by GBDBDDFG_00900.
- 2-Acyl-sn-glycero-3-phosphoglycerol (n-C16:1) + Phosphatidylglycerol (dihexadec-9-enoyl, n-C16:1) => Acyl phosphatidylglycerol (n-C16:1) + sn-glycero-3-phosphoglycerol(1-) in the cytosol. Lysophospholipase L2 (acyltransferase, 2-acyl-glycerophosphoglycerol, n-C16:1), encoded by GBDBDDFG_04299.
- 2 (S)-S-adenosyl-L-methionine + Phosphatidylglycerol (dihexadec-9-enoyl, n-C16:1) => 2 S-adenosyl-L-homocysteine zwitterion + Cyclopropane phosphatidylglycerol (dihexadec-9,10-cyclo-anoyl, n-C16:0 cyclo) + 2 hydron in the cytosol. Cyclopropane fatty acid synthase (Phosphatidylglycerol, n-C16:0), encoded by GBDBDDFG_02105.
- 2-Acyl-sn-glycero-3-phosphoethanolamine (n-C16:1) + Phosphatidylglycerol (dihexadec-9-enoyl, n-C16:1) => Acyl phosphatidylglycerol (n-C16:1) + glycerophosphatidylethanolamine in the cytosol. Lysophospholipase L2 (acyltransferase, 2-acyl-glycerophosphoethanolamine, n-C16:1), encoded by GBDBDDFG_04299.
- water + Tetradecanoyl-phosphate (n-C14:1) => 2 hydron + hydrogenphosphate + myristoleate in the cytosol. Acylphosphatase (C14:1), encoded by GBDBDDFG_02745.
- 2-Acyl-sn-glycero-3-phosphoethanolamine (n-C14:1) + ATP(4-) + myristoleate => adenosine 5'-monophosphate(2-) + Phosphatidylethanolamine (ditetradec-7-enoyl, n-C14:1) + diphosphate(3-) in the cytosol. 2-acyl-glycerophospho-ethanolamine acyltransferase (n-C14:1), encoded by GBDBDDFG_00900.
- 2-Acyl-sn-glycero-3-phosphoglycerol (n-C14:1) + ATP(4-) + myristoleate => adenosine 5'-monophosphate(2-) + Phosphatidylglycerol (ditetradec-7-enoyl, n-C14:1) + diphosphate(3-) in the cytosol. 2-acyl-glycerophospho-glycerol acyltransferase (n-C14:1), encoded by GBDBDDFG_00900.
- 2-Acyl-sn-glycero-3-phosphoglycerol (n-C14:1) + Phosphatidylglycerol (ditetradec-7-enoyl, n-C14:1) => Acyl phosphatidylglycerol (n-C14:1) + sn-glycero-3-phosphoglycerol(1-) in the cytosol. Lysophospholipase L2 (acyltransferase, 2-acyl-glycerophosphoglycerol, n-C14:1), encoded by GBDBDDFG_04299.
- 2-Acyl-sn-glycero-3-phosphoethanolamine (n-C14:1) + Phosphatidylglycerol (ditetradec-7-enoyl, n-C14:1) => Acyl phosphatidylglycerol (n-C14:1) + glycerophosphatidylethanolamine in the cytosol. Lysophospholipase L2 (acyltransferase, 2-acyl-glycerophosphoethanolamine, n-C14:1), encoded by GBDBDDFG_04299.
- acetyl-CoA(4-) + L-phenylalanine zwitterion => Ecoli_panGEMs__C03519 + coenzyme A(4-) in the cytosol. acetyl-CoA:L-phenylalanine N-acetyltransferase, encoded by GBDBDDFG_00266.
- acetyl-CoA(4-) + Rhamanosyl-N-acetylglucosamyl-undecaprenyl diphosphate => O-acetyl-rhamanosyl-N-acetylglucosamyl-undecaprenyl diphosphate + coenzyme A(4-) in the cytosol. Rhamanosyl-N-acetylglucosamyl-undecaprenyl diphosphate O-acetyltransferase (LPS O16 antigen biosynthesis), encoded by GAP.